# Cardiolipin Biosynthesis CL(10:0/12:0/15:0/i-19:0) (SMP0176540, PW178232)

Organism: Homo sapiens
Category: Metabolic

## Summary
Cardiolipin (CL) is an important component of the inner mitochondrial membrane where it constitutes about 20% of the total lipid composition. It is essential for the optimal function of numerous enzymes that are involved in mitochondrial energy metabolism (Wikipedia). Cardiolipin biosynthesis occurs mainly in the mitochondria, but there also exists an alternative synthesis route for CDP-diacylglycerol that takes place in the endoplasmic reticulum. This second route may supplement this pathway. All membrane-localized enzymes are coloured dark green in the image. First, dihydroxyacetone phosphate (or glycerone phosphate) from glycolysis is used by the cytosolic enzyme glycerol-3-phosphate dehydrogenase [NAD(+)] to synthesize sn-glycerol 3-phosphate. Second, the mitochondrial outer membrane enzyme glycerol-3-phosphate acyltransferase esterifies an acyl-group to the sn-1 position of sn-glycerol 3-phosphate to form 1-acyl-sn-glycerol 3-phosphate (lysophosphatidic acid or LPA). Third, the enzyme 1-acyl-sn-glycerol-3-phosphate acyltransferase converts LPA into phosphatidic acid (PA or 1,2-diacyl-sn-glycerol 3-phosphate) by esterifying an acyl-group to the sn-2 position of the glycerol backbone. PA is then transferred to the inner mitochondrial membrane to continue cardiolipin synthesis. Fourth, magnesium-dependent phosphatidate cytidylyltransferase catalyzes the conversion of PA into CDP-diacylglycerol. Fifth, CDP-diacylglycerol--glycerol-3-phosphate 3-phosphatidyltransferase synthesizes phosphatidylglycerophosphate (PGP). Sixth, phosphatidylglycerophosphatase and protein-tyrosine phosphatase dephosphorylates PGP to form phosphatidylglycerol (PG). Last, cardiolipin synthase catalyzes the synthesis of cardiolipin by transferring a phosphatidyl group from a second CDP-diacylglycerol to PG. It requires a divalent metal cation cofactor.

## Proteins
Glycerol-3-phosphate dehydrogenase [NAD(+)], cytoplasmic (GPD1, P21695); 1-Acyl-sn-glycerol-3-phosphate acyltransferase epsilon (AGPAT5, Q9NUQ2); Phosphatidate cytidylyltransferase 2 (CDS2, O95674); CDP-diacylglycerol--glycerol-3-phosphate 3-phosphatidyltransferase, mitochondrial (PGS1, Q32NB8); Phosphatidylglycerophosphatase and protein-tyrosine phosphatase 1 (PTPMT1, Q8WUK0); Cardiolipin synthase (CRLS1, Q9UJA2); Glycerol-3-phosphate acyltransferase

## Genes in the diagram
GPAM

## Metabolites
CDP-DG(10:0/12:0); Coenzyme A; Cytidine monophosphate; Cytidine triphosphate; Decanoyl-CoA; Dihydroxyacetone phosphate; Glycerol 3-phosphate; Hydrogen Ion; Lauroyl-CoA; LysoPA(10:0/0:0); NAD; NADH; PA(10:0/12:0); PG(16:0/16:0); PGP(10:0/12:0); Phosphate; Pyrophosphate; Water

## Reactions among these elements
1. Dihydroxyacetone phosphate + NADH => Glycerol 3-phosphate + NAD; catalyst: Glycerol-3-phosphate dehydrogenase [NAD(+)], cytoplasmic (GPD1)
2. Decanoyl-CoA + Glycerol 3-phosphate => Coenzyme A + LysoPA(10:0/0:0); catalyst: Glycerol-3-phosphate acyltransferase (GPAM), glycerol-3-phosphate acyltransferase
3. LysoPA(10:0/0:0) + Lauroyl-CoA => Coenzyme A + PA(10:0/12:0); catalyst: 1-Acyl-sn-glycerol-3-phosphate acyltransferase epsilon

## References
PMID 16678169, PMID 21173190, PMID 22409430, PMID 18238778, PMID 16460752, PMID 24549054, PMID 7772607, PMID 14702039, PMID 17974005